A KEGG organism pathway
Organism: Bacillus velezensis UCMB5036 (Prokaryotes > Bacteria > Bacilli > Bacillus)
Derived from the reference map by orthology, which does not show that the pathway is active here.

## Genes
* tagO (BAM5036_3190): UDP-N-acetylglucosamine:undecaprenyl-P N-acetylglucosaminyl-1-P transferase [K02851; EC 2.7.8.33, 2.7.8.35]

This pathway is O-Antigen repeat unit biosynthesis - Bacillus velezensis UCMB5036.
KEGG pathway baml00542
Class: Metabolism > Glycan biosynthesis and metabolism

O-antigen is a repetitive glycan polymer synthesized as the most variable part in the lipopolysaccharide (LPS) biosynthesis (map00541). Structural diversity of O-antigen repeat units results from genetic diversity as summarized here for completely sequenced Escherichia coli genomes, many of which are for pathogenic strains.
